AAA027L17Balanced (celawson87/reverseEcology), a genome-scale metabolic model of an organism or community that the file does not name: subsystems with one or two reactions (part 1 of 2)

- O-Acetyl-L-homoserine + H2S2O3 + trdrd → trdox + Homocysteine + Sulfite + Acetate in the cytoplasm. O-Acetyl-L-homoserine acetate-lyase (adding methanethiol) (EC 2.5.1.49), encoded by AAA027L17_AnnotatedGenome.CDS.1065.
- O-Acetyl-L-homoserine + H2S → Homocysteine + Acetate + H+ in the cytoplasm. O-Acetyl-L-homoserine acetate-lyase (adding methanethiol) (EC 2.5.1.49, 4.2.99.8, 4.2.99.10), encoded by AAA027L17_AnnotatedGenome.CDS.1065.
Subsystem: Sulfate assimilation|Methionine Biosynthesis

- TTP + Glucose-1-phosphate ⇌ PPi + dTDPglucose in the cytoplasm. dTTP:alpha-D-glucose-1-phosphate thymidylyltransferase (EC 2.7.7.24, 2.7.7.33), encoded by AAA027L17_AnnotatedGenome.CDS.1792 or AAA027L17_AnnotatedGenome.CDS.1684.
- dTDPglucose → H2O + dTDP-4-oxo-6-deoxy-D-glucose in the cytoplasm. dTDPglucose 4,6-hydro-lyase (EC 4.2.1.46), encoded by AAA027L17_AnnotatedGenome.CDS.1364 or AAA027L17_AnnotatedGenome.CDS.1794.
Subsystem: dTDP-rhamnose synthesis|Rhamnose containing glycans|linker unit-arabinogalactan synthesis

- H+ + H2O + met-L-ala-L ⇌ L-Methionine + L-Alanine in the cytoplasm. aminopeptidase, encoded by AAA027L17_AnnotatedGenome.CDS.1538.
Subsystem: Dehydrogenase complexes|Protein degradation

- NADP + Isocitrate ⇌ H+ + Oxalosuccinate + NADPH in the cytoplasm. Isocitrate:NADP+ oxidoreductase (decarboxylating) (EC 1.1.1.42), encoded by AAA027L17_AnnotatedGenome.CDS.1550.
- H+ + Oxalosuccinate → CO2 + 2-Oxoglutarate in the cytoplasm. Oxalosuccinate:NADP+ oxidoreductase (decarboxylating) (EC 1.1.1.42), encoded by AAA027L17_AnnotatedGenome.CDS.1550.
Subsystem: TCA Cycle

- 2-phospho-4--cytidine5-diphospho-2-C-methyl-D-erythritol ⇌ 2-C-methyl-D-erythritol2-4-cyclodiphosphate + CMP in the cytoplasm. 2-Phospho-4-(cytidine 5'-diphospho)-2-C-methyl-D-erythritol (EC 4.6.1.12), encoded by AAA027L17_AnnotatedGenome.CDS.2076.
Subsystem: polyprenyl synthesis|Nonmevalonate Branch of Isoprenoid Biosynthesis|Isoprenoid Biosynthesis

- Mg [cytoplasm] ⇌ Mg [extracellular]. magnesium transport in/out via permease (no H+) (EC 1.A.35.-.-), encoded by AAA027L17_AnnotatedGenome.CDS.1944.
- Co2+ [cytoplasm] ⇌ Co2+ [extracellular]. cobalt transport in/out via permease (no H+), encoded by AAA027L17_AnnotatedGenome.CDS.1944.
Subsystem: Campylobacter Iron Metabolism

- H2O + LACT ⇌ D-Glucose + Galactose in the cytoplasm. Lactose galactohydrolase (EC 3.2.1.108, 3.2.1.23), encoded by AAA027L17_AnnotatedGenome.CDS.1062.
Subsystem: Lactose and Galactose Uptake and Utilization|Galactosylceramide and Sulfatide metabolism

- NAD + L-Proline ⇌ H+ + NADH + 1-Pyrroline-5-carboxylate in the cytoplasm. L-Proline:NAD+ 5-oxidoreductase (EC 1.5.1.2), encoded by AAA027L17_AnnotatedGenome.CDS.1965.
- NADP + L-Proline ⇌ H+ + NADPH + 1-Pyrroline-5-carboxylate in the cytoplasm. L-Proline:NADP+ 5-oxidoreductase (EC 1.5.1.2), encoded by AAA027L17_AnnotatedGenome.CDS.1965.
Subsystem: Proline Synthesis|A Hypothetical Protein Related to Proline Metabolism|Proline, 4-hydroxyproline uptake and utilization

- NAD + 3-Phosphoglycerate ⇌ H+ + NADH + 3-Phosphonooxypyruvate in the cytoplasm. 3-Phospho-D-glycerate:NAD+ 2-oxidoreductase (EC 1.1.1.95), encoded by AAA027L17_AnnotatedGenome.CDS.1296 or AAA027L17_AnnotatedGenome.CDS.1206.
Subsystem: Glycine and Serine Utilization|Serine Biosynthesis|Pyridoxin (Vitamin B6) Biosynthesis

- UDP-galactose ⇌ UDP-D-galacto-1,4-furanose in the cytoplasm. UDP-D-galactopyranose furanomutase (EC 5.4.99.9), encoded by AAA027L17_AnnotatedGenome.CDS.1248.
Subsystem: LOcore oligosaccharide biosynthesis|linker unit-arabinogalactan synthesis

- H+ + 2 H2O + Phosphate + Quinolinate → Iminoaspartate + Glycerone-phosphate in the cytoplasm. quinolinate synthase (EC 2.5.1.72), encoded by AAA027L17_AnnotatedGenome.CDS.1220.
Subsystem: Quinolinic acid and its derivatives|YgfZ|Cobalt-zinc-cadmium resistance|NAD and NADP cofactor biosynthesis global|NAD regulation

- ATP + 5'-Phosphoribosylformylglycinamidine ⇌ H+ + Phosphate + ADP + AIR in the cytoplasm. 2-(Formamido)-N1-(5-phosphoribosyl)acetamidine cyclo-ligase (EC 6.3.3.1), encoded by AAA027L17_AnnotatedGenome.CDS.1535.
- PPi + L-Glutamate + 5-Phosphoribosylamine → H2O + L-Glutamine + PRPP in the cytoplasm. 5-Phosphoribosylamine:pyrophosphate phosphoribosyltransferase (EC 2.4.2.14), encoded by AAA027L17_AnnotatedGenome.CDS.1534.
Subsystem: YgfZ|De Novo Purine Biosynthesis

- 2 H+ [cytoplasm] + 0.5 O2 [cytoplasm] + Menaquinol 8 [cytoplasm] → H2O [cytoplasm] + 2 H+ [extracellular] + Menaquinone 8 [cytoplasm]. cytochrome oxidase bd (menaquinol-8: 2 protons), encoded by (AAA027L17_AnnotatedGenome.CDS.1980 or AAA027L17_AnnotatedGenome.CDS.1979 or AAA027L17_AnnotatedGenome.CDS.1704) or AAA027L17_AnnotatedGenome.CDS.1703.
- 2.5 H+ [cytoplasm] + 0.5 O2 [cytoplasm] + Ubiquinol-8 [cytoplasm] → H2O [cytoplasm] + 2.5 H+ [extracellular] + Ubiquinone-8 [cytoplasm]. cytochrome oxidase bo3 (ubiquinol-8: 2.5 protons), encoded by unknown genes and AAA027L17_AnnotatedGenome.CDS.1703 and (AAA027L17_AnnotatedGenome.CDS.1980 or AAA027L17_AnnotatedGenome.CDS.1979 or AAA027L17_AnnotatedGenome.CDS.1704) and unknown gene.
Subsystem: Succinate dehydrogenase

- CoA + NAD + 3-Oxo-2-methylpropanoate ⇌ NADH + CO2 + Propionyl-CoA in the cytoplasm. 2-Methyl-3-oxopropanoate:NAD+ oxidoreductase (CoA-propanoylating) (EC 1.2.1.27), encoded by AAA027L17_AnnotatedGenome.CDS.1088.
Subsystem: Inositol catabolism|Isobutyryl-CoA to Propionyl-CoA Module|Branched chain amino acid degradation regulons|Valine degradation

- ATP + NH3 + L-Glutamate → H+ + Phosphate + ADP + L-Glutamine in the cytoplasm. L-Glutamate:ammonia ligase (ADP-forming) (EC 6.3.1.2), encoded by AAA027L17_AnnotatedGenome.CDS.1949 or AAA027L17_AnnotatedGenome.CDS.1950.
Subsystem: Glutamine, Glutamate, Aspartate and Asparagine Biosynthesis

- Sedoheptulose7-phosphate + Glyceraldehyde3-phosphate ⇌ D-Xylulose5-phosphate + ribose-5-phosphate in the cytoplasm. Sedoheptulose-7-phosphate:D-glyceraldehyde-3-phosphate (EC 2.2.1.1), encoded by AAA027L17_AnnotatedGenome.CDS.1653.
- Glyceraldehyde3-phosphate + D-fructose-6-phosphate ⇌ D-Xylulose5-phosphate + D-Erythrose4-phosphate in the cytoplasm. D-Fructose 6-phosphate:D-glyceraldehyde-3-phosphate glycolaldehyde (EC 2.2.1.1), encoded by AAA027L17_AnnotatedGenome.CDS.1653.
Subsystem: Calvin-Benson cycle|Pentose phosphate pathway

- H2O + D-Erythrose4-phosphate + Phosphoenolpyruvate → H+ + Phosphate + DAHP in the cytoplasm. Phosphoenolpyruvate:D-erythrose-4-phosphate (EC 2.5.1.54, 4.1.2.15), encoded by unknown genes and AAA027L17_AnnotatedGenome.CDS.1431.
Subsystem: Common Pathway For Synthesis of Aromatic Compounds (DAHP synthase to chorismate)|Chorismate Synthesis

- H2O + Phosphoribosyl-ATP → PPi + Phosphoribosyl-AMP in the cytoplasm. Phosphoribosyl-ATP pyrophosphohydrolase (EC 3.6.1.31), encoded by AAA027L17_AnnotatedGenome.CDS.1698 and AAA027L17_AnnotatedGenome.CDS.1697.
- H2O + Phosphoribosyl-AMP ⇌ phosphoribosylformiminoaicar-phosphate in the cytoplasm. 1-(5-phospho-D-ribosyl)-AMP 1,6-hydrolase (EC 3.5.4.19), encoded by AAA027L17_AnnotatedGenome.CDS.1698 and AAA027L17_AnnotatedGenome.CDS.1697.
Subsystem: YgfZ|Histidine Biosynthesis|Zinc regulated enzymes

- ATP + L-Cysteine + 1-deoxy-D-xylulose5-phosphate + L-Tyrosine → PPi + H2O + L-Alanine + CO2 + 4-Hydroxy-benzylalcohol + AMP + 4-Methyl-5--2-phosphoethyl-thiazole in the cytoplasm. thiazole phosphate synthesis, encoded by AAA027L17_AnnotatedGenome.CDS.1247 and unknown gene and AAA027L17_AnnotatedGenome.CDS.1196 and unknown genes.
Subsystem: Alanine biosynthesis|YgfZ|tRNA modification Bacteria|mcm5s2U biosynthesis in tRNA|Flavohaemoglobin|mnm5U34 biosynthesis bacteria|Fe-cluster assembly|tRNA modification yeast cytoplasmic|tRNA modification Archaea

- phosphoribosylformiminoaicar-phosphate ⇌ phosphoribulosylformimino-AICAR-phosphate in the cytoplasm. N-(5'-Phospho-D-ribosylformimino)-5-amino-1- (EC 5.3.1.16), encoded by AAA027L17_AnnotatedGenome.CDS.1695.
Subsystem: Histidine Biosynthesis|Tryptophan synthesis

- D-fructose-1,6-bisphosphate ⇌ Glycerone-phosphate + Glyceraldehyde3-phosphate in the cytoplasm. D-Fructose-1,6-bisphosphate D-glyceraldehyde-3-phosphate-lyase (EC 4.1.2.13), encoded by AAA027L17_AnnotatedGenome.CDS.1118.
- Sedoheptulose 1,7-bisphosphate ⇌ Glycerone-phosphate + D-Erythrose4-phosphate in the cytoplasm. Sedoheptulose 1,7-bisphosphate D-glyceraldehyde-3-phosphate-lyase (EC 4.1.2.13), encoded by AAA027L17_AnnotatedGenome.CDS.1118.
Subsystem: Hexitol degradation|Calvin-Benson cycle|Formaldehyde assimilation: Ribulose monophosphate pathway|Glycolysis and Gluconeogenesis

- H2O + O2 + L-Aspartate → NH3 + Oxaloacetate + H2O2 in the cytoplasm. L-Aspartic acid:oxygen oxidoreductase (deaminating) (EC 1.4.3.2, 1.4.3.16), encoded by AAA027L17_AnnotatedGenome.CDS.1221.
- O2 + L-Aspartate → H+ + Iminoaspartate + H2O2 in the cytoplasm. L-aspartate oxidase (EC 1.4.3.16), encoded by AAA027L17_AnnotatedGenome.CDS.1221.
Subsystem: YgfZ|NAD and NADP cofactor biosynthesis global|NAD regulation

- H2O + ATP + Selenide ⇌ 2 H+ + Phosphate + AMP + Selenophosphate in the cytoplasm. ATP:selenide, water phosphotransferase (EC 2.7.9.3), encoded by AAA027L17_AnnotatedGenome.CDS.1959.
Subsystem: Selenocysteine metabolism|tRNA modification Bacteria

- H+ + Orotidylic acid → CO2 + UMP in the cytoplasm. Orotidine-5'-phosphate carboxy-lyase (EC 4.1.1.23), encoded by AAA027L17_AnnotatedGenome.CDS.1209.
Subsystem: De Novo Pyrimidine Synthesis

- Isopentenyldiphosphate + Farnesyldiphosphate → PPi + Geranylgeranyl diphosphate in the cytoplasm. trans,trans-Farnesyl-diphosphate:isopentenyl-diphosphate (EC 2.5.1.29), encoded by AAA027L17_AnnotatedGenome.CDS.1327 or AAA027L17_AnnotatedGenome.CDS.1915.
Subsystem: Archaeal lipids|Carotenoids|Polyprenyl Diphosphate Biosynthesis

- H2O + O-Phospho-L-homoserine → H+ + L-Threonine + Phosphate in the cytoplasm. O-Phospho-L-homoserine phospho-lyase (adding water) (EC 4.2.3.1, 4.2.99.2), encoded by AAA027L17_AnnotatedGenome.CDS.1738.
- H2O + 4-(Phosphonooxy)-threonine → H+ + Phosphate + 4-Hydroxy-L-threonine in the cytoplasm. O-Phospho-4-hydroxy-L-threonine phospho-lyase (adding water) (EC 4.2.3.1), encoded by AAA027L17_AnnotatedGenome.CDS.1738.
Subsystem: Threonine and Homoserine Biosynthesis

- L-Glutamine + D-fructose-6-phosphate ⇌ L-Glutamate + D-Glucosamine phosphate in the cytoplasm. L-Glutamine:D-fructose-6-phosphate aminotransferase (hexose (EC 2.6.1.16), encoded by AAA027L17_AnnotatedGenome.CDS.2071.
Subsystem: UDP-N-acetylmuramate from Fructose-6-phosphate Biosynthesis|Formaldehyde assimilation: Ribulose monophosphate pathway|Sialic Acid Metabolism

- L-Aspartate + 2-Oxoglutarate ⇌ L-Glutamate + Oxaloacetate in the cytoplasm. L-Aspartate:2-oxoglutarate aminotransferase (EC 2.6.1.1), encoded by AAA027L17_AnnotatedGenome.CDS.1446 or AAA027L17_AnnotatedGenome.CDS.1865.
- 2-Oxoglutarate + 4-Hydroxy-L-glutamate ⇌ L-Glutamate + 4-Hydroxy-2-oxoglutarate in the cytoplasm. 4-Hydroxy-L-glutamate:2-oxoglutarate aminotransferase (EC 2.6.1.23, 2.6.1.1), encoded by AAA027L17_AnnotatedGenome.CDS.1446 or AAA027L17_AnnotatedGenome.CDS.1865.
Subsystem: Threonine and Homoserine Biosynthesis|Phenylalanine synthesis|Proline, 4-hydroxyproline uptake and utilization|Aminotransferases:Aromatic Pathway and More, A work in progress|Glutamine, Glutamate, Aspartate and Asparagine Biosynthesis

- ATP + Galactose ⇌ ADP + D-Galactose 1-phosphate in the cytoplasm. ATP:D-galactose 1-phosphotransferase (EC 2.7.1.6), encoded by AAA027L17_AnnotatedGenome.CDS.1061.
- D-Galactose 1-phosphate + UTP ⇌ PPi + UDP-galactose in the cytoplasm. UTP:alpha-D-hexose-1-phosphate uridylyltransferase (EC 2.7.7.10), encoded by AAA027L17_AnnotatedGenome.CDS.1060.
Subsystem: Lactose and Galactose Uptake and Utilization

- H2O + (R)-S-Lactoylglutathione → H+ + GSH + D-Lactate in the cytoplasm. S-(2-Hydroxyacyl)glutathione hydrolase (EC 3.1.2.6), encoded by AAA027L17_AnnotatedGenome.CDS.1616.
Subsystem: Methylglyoxal Metabolism|Glutathione-regulated potassium-efflux system and associated functions|Cobalt-zinc-cadmium resistance|Glutathione: Non-redox reactions

- Phosphoenolpyruvate + UDP-N-acetylglucosamine ⇌ H+ + Phosphate + UDP-N-acetylglucosamine enolpyruvate in the cytoplasm. Phosphoenolpyruvate:UDP-N-acetyl-D-glucosamine (EC 2.5.1.7), encoded by AAA027L17_AnnotatedGenome.CDS.1599.
Subsystem: Peptidoglycan Biosynthesis|UDP-N-acetylmuramate from Fructose-6-phosphate Biosynthesis|Peptidoglycan Biosynthesis 2

- L-Alanine ⇌ D-Alanine in the cytoplasm. L-Alanine racemase (EC 5.1.1.1), encoded by AAA027L17_AnnotatedGenome.CDS.1669.
Subsystem: Alanine biosynthesis|Pyruvate Alanine Serine Interconversions

- H2O + Bactoprenyl diphosphate → H+ + Phosphate + Undecaprenylphosphate in the cytoplasm. Undecaprenyl-diphosphate phosphohydrolase (EC 3.6.1.27), encoded by AAA027L17_AnnotatedGenome.CDS.1241.
Subsystem: Teichoic and lipoteichoic acids biosynthesis

- CoA + ATP + Propionate ⇌ Phosphate + ADP + Propionyl-CoA in the cytoplasm. Propanoate:CoA ligase (ADP-forming) (EC 6.2.1.13), encoded by unknown gene and AAA027L17_AnnotatedGenome.CDS.2016.
Subsystem: Protein Acetylation and Deacetylation in Bacteria|Methylcitrate cycle|Propionate-CoA to Succinate Module

- Sedoheptulose7-phosphate + Glyceraldehyde3-phosphate ⇌ D-Erythrose4-phosphate + D-fructose-6-phosphate in the cytoplasm. Sedoheptulose-7-phosphate:D-glyceraldehyde-3-phosphate (EC 2.2.1.2), encoded by AAA027L17_AnnotatedGenome.CDS.1652.
Subsystem: Folate Biosynthesis|Folate Biosynthesis (Phoenix Copy)|Pentose phosphate pathway

- H2O + Hydrouracil → H+ + 3-Ureidopropanoate in the cytoplasm. 5,6-Dihydrouracil amidohydrolase (EC 3.5.2.2), encoded by AAA027L17_AnnotatedGenome.CDS.1509.
- H2O + Dihydrothymine → H+ + 3-Ureidoisobutyrate in the cytoplasm. 5,6-Dihydrothymine amidohydrolase (EC 3.5.2.2), encoded by AAA027L17_AnnotatedGenome.CDS.1509.
Subsystem: Hydantoin metabolism|Pyrimidine utilization

- Homocysteine + 5-Methyltetrahydrofolate ⇌ L-Methionine + Tetrahydrofolate in the cytoplasm. 5-Methyltetrahydrofolate:L-homocysteine S-methyltransferase (EC 2.1.1.13, 2.1.1.14), encoded by AAA027L17_AnnotatedGenome.CDS.1527.
Subsystem: Methionine Biosynthesis|Carbon monoxide induced hydrogenase

- ATP + beta-Alanine + Pantoate → PPi + AMP + PAN in the cytoplasm. Pantoate beta alanine ligase AMP forming (EC 6.3.2.1), encoded by AAA027L17_AnnotatedGenome.CDS.1619.
- H2O + 3-Methyl-2-oxobutanoate + 5-10-Methylenetetrahydrofolate ⇌ Tetrahydrofolate + 2-Dehydropantoate in the cytoplasm. 5,10-Methylenetetrahydrofolate:3-methyl-2-oxobutanoate (EC 2.1.2.11), encoded by AAA027L17_AnnotatedGenome.CDS.1620.
Subsystem: Coenzyme A Biosynthesis

- H2O + CELB → 2 beta-D-Glucose in the cytoplasm. beta-D-Glucoside glucohydrolase (EC 3.2.1.21), encoded by AAA027L17_AnnotatedGenome.CDS.1480.
Subsystem: Beta-Glucoside Metabolism

- 2 5-Aminolevulinate → H+ + 2 H2O + Porphobilinogen in the cytoplasm. 5-Aminolevulinate hydro-lyase(adding 5-aminolevulinate and (EC 4.2.1.24), encoded by AAA027L17_AnnotatedGenome.CDS.920.
Subsystem: Experimental tye|Zinc regulated enzymes|Heme and Siroheme Biosynthesis

- H+ + Phosphate + Neu5Ac → H2O + Phosphoenolpyruvate + N-Acetyl-D-mannosamine in the cytoplasm. N-Acetylneuraminate pyruvate-lyase (pyruvate-phosphorylating) (EC 2.5.1.56, 4.1.3.19), encoded by AAA027L17_AnnotatedGenome.CDS.1766.
Subsystem: CMP-N-acetylneuraminate Biosynthesis|Streptococcus agalactiae virulome|Sialic Acid Metabolism

- L-Glutamate + 5-Formiminotetrahydrofolate ⇌ Tetrahydrofolate + N-Formimino-L-glutamate in the cytoplasm. 5-Formiminotetrahydrofolate:L-glutamate N-formiminotransferase (EC 2.1.2.5), encoded by AAA027L17_AnnotatedGenome.CDS.1095.
Subsystem: Histidine Degradation

- 6 H+ [cytoplasm] + 0.5 O2 [cytoplasm] + 2 Cytochrome c2+ [cytoplasm] ⇌ H2O [cytoplasm] + 4 H+ [extracellular] + 2 Cytochrome c3+ [cytoplasm]. cytochrome-c oxidase (H+/e- = 2) (EC 1.9.3.1, 1.9.3.1), encoded by unknown gene and (AAA027L17_AnnotatedGenome.CDS.1891 or AAA027L17_AnnotatedGenome.CDS.1889) and AAA027L17_AnnotatedGenome.CDS.1888 and AAA027L17_AnnotatedGenome.CDS.1887.
- 4 H+ + O2 + 4 Cytochrome c2+ ⇌ 2 H2O + 4 Cytochrome c3+ in the cytoplasm. Ferrocytochrome-c:oxygen oxidoreductase (EC 1.9.3.1), encoded by AAA027L17_AnnotatedGenome.CDS.1887 or AAA027L17_AnnotatedGenome.CDS.1888 or (AAA027L17_AnnotatedGenome.CDS.1891 or AAA027L17_AnnotatedGenome.CDS.1889).
Subsystem: Terminal cytochrome C oxidases|Terminal cytochrome C oxidases copy

- NADP + 2 L-Glutamate ⇌ H+ + NADPH + L-Glutamine + 2-Oxoglutarate in the cytoplasm. L-Glutamate:NADP+ oxidoreductase (transaminating) (EC 1.4.1.13), encoded by AAA027L17_AnnotatedGenome.CDS.1893 and AAA027L17_AnnotatedGenome.CDS.1892.
Subsystem: Glutamine, Glutamate, Aspartate and Asparagine Biosynthesis|Ammonia assimilation

- UDP-N-acetylglucosamine ⇌ UDP-N-acetyl-D-galactosamine in the cytoplasm. UDP-N-acetyl-D-glucosamine 4-epimerase (EC 5.1.3.7), encoded by AAA027L17_AnnotatedGenome.CDS.1679 or AAA027L17_AnnotatedGenome.CDS.1501 or AAA027L17_AnnotatedGenome.CDS.1127.
- UDP-glucose ⇌ UDP-galactose in the cytoplasm. UDPglucose 4-epimerase (EC 5.1.3.2), encoded by AAA027L17_AnnotatedGenome.CDS.1679 or AAA027L17_AnnotatedGenome.CDS.1501 or AAA027L17_AnnotatedGenome.CDS.1127.
Subsystem: N-linked Glycosylation in Bacteria|Lactose and Galactose Uptake and Utilization|Lacto-N-Biose I and Galacto-N-Biose Metabolic Pathway|Rhamnose containing glycans|linker unit-arabinogalactan synthesis

- ATP + D-Ribose ⇌ ADP + ribose-5-phosphate in the cytoplasm. ATP:D-ribose 5-phosphotransferase (EC 2.7.1.15), encoded by AAA027L17_AnnotatedGenome.CDS.1415.
- ADP + deoxyribose-5-phosphate ⇌ ATP + Thyminose in the cytoplasm. Deoxyribokinase (EC 2.7.1.15), encoded by AAA027L17_AnnotatedGenome.CDS.1415.
Subsystem: Deoxyribose and Deoxynucleoside Catabolism|D-ribose utilization

- H+ + Prephenate → H2O + CO2 + Phenylpyruvate in the cytoplasm. Prephenate hydro-lyase (decarboxylating) (EC 4.2.1.51, 4.2.1.91), encoded by AAA027L17_AnnotatedGenome.CDS.1339.
Subsystem: Phenylalanine and Tyrosine Branches from Chorismate

- CoA + apo-ACP ⇌ ACP + Adenosine 3-5-bisphosphate in the cytoplasm. CoA:apo-[acyl-carrier-protein] pantetheinephosphotransferase (EC 2.7.8.7), encoded by AAA027L17_AnnotatedGenome.CDS.2072.
- ATP + H2CO3 + Holo-[carboxylase] ⇌ H+ + Phosphate + ADP + Carboxybiotin-carboxyl-carrier protein in the cytoplasm. biotin-carboxyl-carrier-protein:carbon-dioxide ligase (ADP-forming) (EC 6.3.4.14), encoded by unknown gene and AAA027L17_AnnotatedGenome.CDS.1261 and unknown genes.
Subsystem: Fatty Acid Biosynthesis FASII

- Isovaleryl-CoA + Dihydrolipoamide ⇌ CoA + S-(3-Methylbutanoyl)-dihydrolipoamide-E in the cytoplasm. 3-methylbutanoyl-CoA:enzyme N6-(dihydrolipoyl)lysine (EC 2.3.1.168), encoded by AAA027L17_AnnotatedGenome.CDS.1515.
Subsystem: Dehydrogenase complexes|Lipoic acid metabolism|Leucine Degradation and HMG-CoA Metabolism|Isoleucine degradation|Branched chain amino acid degradation regulons|Valine degradation

- NAD + Glycerol ⇌ H+ + NADH + D-Glyceraldehyde in the cytoplasm. Glycerol:NAD+ oxidoreductase (EC 1.1.1.1, 1.1.1.2, 1.1.1.21, 1.1.1.72), encoded by AAA027L17_AnnotatedGenome.CDS.1384 or AAA027L17_AnnotatedGenome.CDS.1385.
- NAD + Ethanol ⇌ H+ + NADH + Acetaldehyde in the cytoplasm. Ethanol:NAD+ oxidoreductase (EC 1.1.1.1, 1.1.1.71), encoded by AAA027L17_AnnotatedGenome.CDS.1384 or AAA027L17_AnnotatedGenome.CDS.1385.
Subsystem: Fermentations: Lactate|Acetone Butanol Ethanol Synthesis|Glycerolipid and Glycerophospholipid Metabolism in Bacteria|Fermentations: Mixed acid

- SAICAR ⇌ AICAR + Fumarate in the cytoplasm. 1-(5'-Phosphoribosyl)-5-amino-4-(N-succinocarboxamide)-imidazole (EC 4.3.2.2), encoded by AAA027L17_AnnotatedGenome.CDS.1877.
- Adenylosuccinate ⇌ AMP + Fumarate in the cytoplasm. N6-(1,2-Dicarboxyethyl)AMP AMP-lyase (EC 4.3.2.2), encoded by AAA027L17_AnnotatedGenome.CDS.1877.
Subsystem: De Novo Purine Biosynthesis|Purine conversions

- ATP + D-Glucose ⇌ ADP + D-glucose-6-phosphate in the cytoplasm. ATP:D-glucose 6-phosphotransferase (EC 2.7.1.1, 2.7.1.2), encoded by AAA027L17_AnnotatedGenome.CDS.1375.
- ATP + beta-D-Glucose ⇌ ADP + beta-D-Glucose 6-phosphate in the cytoplasm. ATP:D-glucose 6-phosphotransferase (EC 2.7.1.1, 2.7.1.2), encoded by AAA027L17_AnnotatedGenome.CDS.1375.
Subsystem: Sugar utilization in Thermotoga|Glycolysis and Gluconeogenesis|Entner-Doudoroff Pathway|Sugar utilization in Thermotogales|Sucrose Metabolism

- CoA + H+ + ATP + Acetoacetate → PPi + AMP + Acetoacetyl-CoA in the cytoplasm. Acetoacetate:CoA ligase (AMP-forming) (EC 6.2.1.16), encoded by (AAA027L17_AnnotatedGenome.CDS.1967 or AAA027L17_AnnotatedGenome.CDS.1190 or AAA027L17_AnnotatedGenome.CDS.1131) and unknown gene.
Subsystem: Leucine Degradation and HMG-CoA Metabolism|Branched chain amino acid degradation regulons|Polyhydroxybutyrate metabolism|Pterin metabolism 3|HMG CoA Synthesis